Vitamin B2 metabolism in Bacillus cereus BAG2O 3
Subsystem of AGORA2 Bacillus cereus BAG2O 3, a genome-scale metabolic model of Bacillus cereus BAG2O 3, version 2.01. It holds 13 reactions and 17 genes.

reaction | equation | compartment | EC | gene rule | PMID
DB4PS: 3,4-Dihydroxy-2-butanone-4-phosphate synthase | D-ribulose 5-phosphate(2-) => 3,4-dihydroxy-2-butanone 4-phosphate + Formate + H+ | cytosol | 4.1.99.12 | 1053178.3.1482_6.peg | -
RBFSa: riboflavin synthase | 4-(1-D-Ribitylamino)-5-aminouracil + 3,4-dihydroxy-2-butanone 4-phosphate => 6,7-Dimethyl-8-(1-D-ribityl)lumazine + 2 H2O + phosphate | cytosol | 2.5.1.9 | 1053178.3.1481_8.peg | -
RBFSb: riboflavin synthase | 2 6,7-Dimethyl-8-(1-D-ribityl)lumazine => 4-(1-D-Ribitylamino)-5-aminouracil + Riboflavin | cytosol | 2.5.1.9 | 1053178.3.1483_10.peg | -
RBFK: Riboflavin Kinase | ATP + Riboflavin => ADP + FMN + H+ | cytosol | 2.7.1.26 | 1053178.3."1795_17_19.peg or 1053178.3.3631_17_19".peg | -
FMNAT: FMN Adenylyltransferase | ATP + FMN + H+ => FAD + Diphosphate | cytosol | 2.7.7.2 | 1053178.3."1795_17_19.peg or 1053178.3.3631_17_19".peg | -
DHPPDA2: diaminohydroxyphosphoribosylaminopryrimidine deaminase (25drapp) | 2,5-Diamino-6-(ribosylamino)-4-(3H)-pyrimidinone 5-phosphate + H2O + H+ => 5-Amino-6-(5-phosphoribosylamino)uracil + Ammonium | cytosol | 3.5.4.26 | 1053178.3.1484_2_5.peg | -
APRAUR: 5-amino-6-(5-phosphoribosylamino)uracil reductase | 5-Amino-6-(5-phosphoribosylamino)uracil + H+ + NADPH => 5-Amino-6-(5-phosphoribitylamino)uracil + NADP+ | cytosol | 1.1.1.193 | 1053178.3.1484_2_5.peg | -
PMDPHT: pyrimidine phosphatase | 5-Amino-6-(5-phosphoribitylamino)uracil + H2O => 4-(1-D-Ribitylamino)-5-aminouracil + phosphate | cytosol | 3.1.3.- | - | -
FERO: Ferroxidase | 4 Fe2+ + 4 H+ + O2 => 4 Fe3+ + 2 H2O | cytosol | 1.16.3.1 | ICS_RS02405 or ICS_RS18120 | -
GTPCII: GTP cyclohydrolase II | GTP + 3 H2O => 2,5-Diamino-6-hydroxy-4-(5-phosphoribosylamino)-pyrimidine + Formate + 2 H+ + Diphosphate | cytosol | 3.5.4.25 | 1053178.3.1482_6.peg | -
DHPPDA: diaminohydroxyphosphoribosylaminopyrimidine deaminase | 2,5-Diamino-6-hydroxy-4-(5-phosphoribosylamino)-pyrimidine + H2O + H+ => 5-Amino-6-(5-phosphoribosylamino)uracil + Ammonium | cytosol | 3.5.4.26 | ICS_RS07385 and ICS_RS07385 | -
GTPDPK: GTP diphosphokinase | ATP + GTP => AMP + Guanosine 3-diphosphate 5-triphosphate + H+ | cytosol | 2.7.6.5 | ICS_RS05845 or ICS_RS14155 or (ICS_RS06150 or ICS_RS21905 or WP_001081482.1 or WP_016086213.1 or WP_016086172.1) | -
NTD5_a: 5-Nucleotidase (dTMP) | H2O + NMN => phosphate + N-Ribosylnicotinamide | cytosol | 3.1.3.35, 3.1.3.5, 3.1.3.89 | ICS_RS07430 | -